Flavonoid, isoflavonoid, and polyphenol metabolism in Escherichia coli DEC13C
Subsystem of AGORA2 Escherichia coli DEC13C, a genome-scale metabolic model of Escherichia coli DEC13C, version 2.01. It holds 23 reactions and 20 genes.

- S-Adenosyl-L-methionine + zymosterol <-> S-Adenosyl-L-homocysteine + Fecosterol + proton in the cytosol. S-Adenosyl-L-methionine:zymosterol C-methyltransferase, encoded by WP_000816232.1 or BC76_RS08695.
- S-Adenosyl-L-methionine + Cycloartenol <-> 24-Methylenecycloartanol + S-Adenosyl-L-homocysteine + proton in the cytosol. S-Adenosyl-L-methionine: Cycloartenol Methyltransferase, encoded by BC76_RS08695 or WP_000816232.1.
- Protein N6,N6-dimethyl-L-lysine + S-Adenosyl-L-methionine <-> Protein N6,N6,N6-trimethyl-L-lysine + S-Adenosyl-L-homocysteine in the cytosol. S-Adenosyl-L-methionine:cytochrome-c-L-lysine N6-methyltransferase, encoded by BC76_RS11440.
- S-Adenosyl-L-methionine + Calmodulin L-lysine <-> S-Adenosyl-L-homocysteine + Calmodulin N6-methyl-L-lysine + proton in the cytosol. S-Adenosyl-L-methionine:calmodulin-L-lysine N6-methyltransferase, encoded by BC76_RS11440.
- 16-Methoxy-2,3-dihydro-3-hydroxytabersonine + S-Adenosyl-L-methionine <-> S-Adenosyl-L-homocysteine + Deacetoxyvindoline + proton in the cytosol. S-adenosyl-L-methionine:16-methoxy-2,3-dihydro-3-hydroxytabersonine N-methyltransferase, encoded by BC76_RS23210 or WP_000805455.1.
- S-Adenosyl-L-methionine + Apigenin <-> Acacetin + S-Adenosyl-L-homocysteine + proton in the cytosol. S-Adenosyl-L-methionine:5,7,4-trihydroxyflavone 4-O-methyltransferase, encoded by WP_000098911.1 or BC76_RS14985.
- Caffeoyl-CoA + Pelargonidin 3,5-di-beta-D-glucoside <-> Coenzyme A + proton + Pelargonidin 3-glucoside 5-caffeoylglucoside in the cytosol. hydroxycinnamoyl-CoA:anthocyanidin 3,5-diglucoside 5-O-glucoside-6-O-hydroxycinnamoyltransferase, encoded by BC76_RS03765.
- Caffeoyl-CoA + Delphinidin 3,5-diglucoside <-> Coenzyme A + Delphinidin 3-glucoside 5-caffoyl-glucoside + proton in the cytosol. hydroxycinnamoyl-CoA:anthocyanidin 3,5-diglucoside 5-O-glucoside-6-O-hydroxycinnamoyltransferase, encoded by BC76_RS03765.
- 4-coumaroyl-CoA(4-) + Pelargonidin 3,5-di-beta-D-glucoside <-> Pelargonidin 3-O-beta-D-glucoside 5-O-(6-coumaroyl-beta-D-glucoside) + Coenzyme A in the cytosol. hydroxycinnamoyl-CoA:anthocyanidin 3,5-diglucoside 5-O-glucoside-6-O-hydroxycinnamoyltransferase, encoded by BC76_RS03765.
- 4-coumaroyl-CoA(4-) + Delphinidin 3,5-diglucoside <-> Delphinidin 3-O-beta-D-glucoside 5-O-(6-coumaroyl-beta-D-glucoside) + Coenzyme A in the cytosol. hydroxycinnamoyl-CoA:anthocyanidin 3,5-diglucoside 5-O-glucoside-6-O-hydroxycinnamoyltransferase, encoded by BC76_RS03765.
- Caffeoyl-CoA + Cyanin <-> Cyanidin 3-glucoside 5-caffeoylglucoside + Coenzyme A + proton in the cytosol. hydroxycinnamoyl-CoA:anthocyanidin 3,5-diglucoside 5-O-glucoside-6-O-hydroxycinnamoyltransferase, encoded by BC76_RS03765.
- 4-coumaroyl-CoA(4-) + Cyanin <-> Cyanidin 3-O-beta-D-glucoside 5-O-(6-coumaroyl-beta-D-glucoside) + Coenzyme A in the cytosol. hydroxycinnamoyl-CoA:anthocyanidin 3,5-diglucoside 5-O-glucoside-6-O-hydroxycinnamoyltransferase, encoded by BC76_RS03765.
- Kievitone hydrate <-> Water + Kievitone in the cytosol. Kievitone-hydrate hydro-lyase, encoded by BC76_RS16730.
- 4-Methylumbelliferyl acetate + Water <-> Acetate + proton + Hymecromone in the cytosol. 4-Methylumbelliferyl-acetate acylhydrolase, encoded by BC76_RS21595 or WP_000801837.1.
- anthranilate + Malonyl-CoA <-> Coenzyme A + N-Malonylanthranilate in the cytosol. Malonyl-CoA:anthranilate N-malonyltransferase, encoded by BC76_RS23065 or WP_001186650.1.
- Nicotinamide adenine dinucleotide + (R)-Mandelate <-> Benzoylformate + proton + Nicotinamide adenine dinucleotide - reduced in the cytosol. (R)-mandelate:NAD+ 2-oxidoreductase, encoded by WP_001289162.1 or WP_000799956.1 or BC76_RS05295.
- O2 + Quercetin <-> 2-Protocatechoylphloroglucinolcarboxylate + carbon monoxide in the cytosol. quercetin:oxygen 2,3-oxidoreductase (decyclizing), encoded by WP_000639811.1.
- Water + Nicotinamide adenine dinucleotide + (R)-(+)-Citronellal <-> Citronellate + 2 proton + Nicotinamide adenine dinucleotide - reduced in the cytosol. (R)-(+)-Citronellal:NAD+ Oxidoreductase, encoded by BC76_RS05295 or WP_000799956.1 or WP_001289162.1.
- Water + Nicotinamide adenine dinucleotide + (S)-3,7-Dimethyloct-6-enal <-> Citronellate + 2 proton + Nicotinamide adenine dinucleotide - reduced in the cytosol. (S)-(-)-Citronellal:NAD+ Oxidoreductase, encoded by WP_000799956.1 or BC76_RS05295 or WP_001289162.1.
- Nicotinamide adenine dinucleotide phosphate + Thiomorpholine 3-carboxylate <-> 3,4-Dehydrothiomorpholine-3-carboxylate + proton + Nicotinamide adenine dinucleotide phosphate - reduced in the cytosol. thiomorpholine-3-carboxylate:NADP+ 5,6-oxidoreductase, encoded by BC76_RS18830.
- Nicotinamide adenine dinucleotide + Thiomorpholine 3-carboxylate <-> 3,4-Dehydrothiomorpholine-3-carboxylate + proton + Nicotinamide adenine dinucleotide - reduced in the cytosol. thiomorpholine-3-carboxylate:NAD+ 5,6-oxidoreductase, encoded by BC76_RS18830.
- Violaxanthin <-> Neoxanthin in the cytosol. violaxanthin-neoxanthin isomerase (epoxide-opening), encoded by BC76_RS00080 or BC76_RS20355.
- 9-cis-Neoxanthin <-> 9-cis-Violaxanthin in the cytosol. violaxanthin-neoxanthin isomerase (epoxide-opening), encoded by BC76_RS00080 or BC76_RS20355.

Genes: WP_000816232.1, BC76_RS08695, BC76_RS11440, BC76_RS03765, BC76_RS16730, BC76_RS21595, WP_000801837.1, BC76_RS23065, WP_001186650.1, BC76_RS23210, WP_000805455.1, WP_001289162.1, WP_000799956.1, BC76_RS05295, WP_000639811.1, WP_000098911.1, BC76_RS14985, BC76_RS18830, BC76_RS00080, BC76_RS20355